# Folate biosynthesis - Enterobacter hormaechei subsp. hoffmannii ECR091
KEGG pathway eclc00790
Organism: Enterobacter hormaechei subsp. hoffmannii ECR091 (Prokaryotes > Bacteria > Enterobacteria > Enterobacter)
Projected from a reference pathway through KEGG orthologs, so not all of it need apply to this organism.
Class: Metabolism > Metabolism of cofactors and vitamins

[Tetrahydrofolate biosynthesis, GTP => THF (module M00126, complete in this genome)]
1. GTP => Formamidopyrimidine nucleoside triphosphate. GTP + H2O <=> Formamidopyrimidine nucleoside triphosphate (R00428, EC 3.5.4.16). Catalysed by GTP cyclohydrolase IA: folE (ECR091_14560).
2. Formamidopyrimidine nucleoside triphosphate => 2,5-Diaminopyrimidine nucleoside triphosphate. Formamidopyrimidine nucleoside triphosphate + H2O <=> 2,5-Diaminopyrimidine nucleoside triphosphate + Formate (R05046, EC 3.5.4.16). Catalysed by GTP cyclohydrolase IA: folE.
3. 2,5-Diaminopyrimidine nucleoside triphosphate <=> 2,5-Diamino-6-(5'-triphosphoryl-3',4'-trihydroxy-2'-oxopentyl)-amino-4-oxopyrimidine (R05048, EC 3.5.4.16). Catalysed by GTP cyclohydrolase IA: folE.
4. 2,5-Diamino-6-(5'-triphosphoryl-3',4'-trihydroxy-2'-oxopentyl)-amino-4-oxopyrimidine => 7,8-Dihydroneopterin 3'-triphosphate. 7,8-Dihydroneopterin 3'-triphosphate + H2O <=> 2,5-Diamino-6-(5'-triphosphoryl-3',4'-trihydroxy-2'-oxopentyl)-amino-4-oxopyrimidine (R04639, EC 3.5.4.16). Catalysed by GTP cyclohydrolase IA: folE.
5. 7,8-Dihydroneopterin 3'-triphosphate => Dihydroneopterin phosphate. 7,8-Dihydroneopterin 3'-triphosphate + H2O <=> Dihydroneopterin phosphate + Diphosphate (R04638, EC 3.6.1.67). Catalysed by dihydroneopterin triphosphate diphosphatase: nudB (ECR091_12960).
6. Dihydroneopterin phosphate => 7,8-Dihydroneopterin. Reaction R04621. No gene is listed for this step.
7. 7,8-Dihydroneopterin => 6-(Hydroxymethyl)-7,8-dihydropterin. 7,8-Dihydroneopterin <=> Glycolaldehyde + 6-(Hydroxymethyl)-7,8-dihydropterin (R03504, EC 4.1.2.25). Catalysed by 7,8-dihydroneopterin aldolase/epimerase/oxygenase: folB (ECR091_18670).
8. 6-(Hydroxymethyl)-7,8-dihydropterin => 6-Hydroxymethyl-7,8-dihydropterin diphosphate. ATP + 6-(Hydroxymethyl)-7,8-dihydropterin <=> AMP + 6-Hydroxymethyl-7,8-dihydropterin diphosphate (R03503, EC 2.7.6.3). Catalysed by 2-amino-4-hydroxy-6-hydroxymethyldihydropteridine diphosphokinase: ECR091_03905.
9. From the product of step 7: 6-(Hydroxymethyl)-7,8-dihydropterin => Dihydropteroate. 6-(Hydroxymethyl)-7,8-dihydropterin + 4-Aminobenzoate <=> Dihydropteroate + H2O (R03066, EC 2.5.1.15). Catalysed by dihydropteroate synthase: folP (ECR091_19310).
10. From the product of step 8: 6-Hydroxymethyl-7,8-dihydropterin diphosphate => Dihydropteroate. 6-Hydroxymethyl-7,8-dihydropterin diphosphate + 4-Aminobenzoate <=> Diphosphate + Dihydropteroate (R03067, EC 2.5.1.15). Catalysed by dihydropteroate synthase: folP.
11. Dihydropteroate => Dihydrofolate. ATP + Dihydropteroate + L-Glutamate <=> ADP + Orthophosphate + Dihydrofolate (R02237, EC 6.3.2.12, 6.3.2.17). Catalysed by dihydrofolate synthase / folylpolyglutamate synthase: ECR091_15145.
12. Dihydrofolate <=> Tetrahydrofolate. Tetrahydrofolate + NAD+ <=> Dihydrofolate + NADH + H+ (R00936, EC 1.5.1.3). Catalysed by dihydrofolate reductase: folA (ECR091_03445); dihydromonapterin reductase / dihydrofolate reductase: ECR091_09560; dihydrofolate reductase (trimethoprim resistance protein): ECR091_23360. Alternatively: Tetrahydrofolate + NADP+ <=> Dihydrofolate + NADPH + H+ (R00939, EC 1.5.1.3). Catalysed by dihydrofolate reductase: folA; dihydromonapterin reductase / dihydrofolate reductase: ECR091_09560; dihydrofolate reductase (trimethoprim resistance protein): ECR091_23360.

[PreQ1 biosynthesis, GTP => 7-Aminomethyl-7-deazaguanine (module M00988, complete in this genome)]
1. GTP => Formamidopyrimidine nucleoside triphosphate. Reaction R00428 (folE), as in step 1 of module M00126.
2. Formamidopyrimidine nucleoside triphosphate => 2,5-Diaminopyrimidine nucleoside triphosphate. Reaction R05046 (folE), as in step 2 of module M00126.
3. 2,5-Diaminopyrimidine nucleoside triphosphate => 2,5-Diamino-6-(5'-triphosphoryl-3',4'-trihydroxy-2'-oxopentyl)-amino-4-oxopyrimidine. Reaction R05048 (folE), as in step 3 of module M00126.
4. 2,5-Diamino-6-(5'-triphosphoryl-3',4'-trihydroxy-2'-oxopentyl)-amino-4-oxopyrimidine => 7,8-Dihydroneopterin 3'-triphosphate. Reaction R04639 (folE), as in step 4 of module M00126.
5. 7,8-Dihydroneopterin 3'-triphosphate => 6-Carboxy-5,6,7,8-tetrahydropterin. 7,8-Dihydroneopterin 3'-triphosphate + H2O <=> 6-Carboxy-5,6,7,8-tetrahydropterin + Acetaldehyde + Triphosphate (R09959, EC 4.1.2.50). Catalysed by 6-pyruvoyltetrahydropterin/6-carboxytetrahydropterin synthase: ECR091_17005.
6. 6-Carboxy-5,6,7,8-tetrahydropterin => 7-Carboxy-7-carbaguanine. 6-Carboxy-5,6,7,8-tetrahydropterin <=> 7-Carboxy-7-carbaguanine + Ammonia (R10002, EC 4.3.99.3). Catalysed by 7-carboxy-7-deazaguanine synthase: ECR091_17025.
7. 7-Carboxy-7-carbaguanine => 7-Cyano-7-carbaguanine. 2 ATP + Ammonia + 7-Carboxy-7-carbaguanine <=> 2 AMP + 2 Diphosphate + 7-Cyano-7-carbaguanine (R09978, EC 6.3.4.20). Catalysed by 7-cyano-7-deazaguanine synthase: ECR091_05035.
8. 7-Cyano-7-carbaguanine => 7-Aminomethyl-7-carbaguanine. 7-Aminomethyl-7-carbaguanine + 2 NADP+ <=> 7-Cyano-7-carbaguanine + 2 NADPH + 2 H+ (R07605, EC 1.7.1.13). Catalysed by 7-cyano-7-deazaguanine reductase: queF (ECR091_17125).

[Molybdenum cofactor biosynthesis, GTP => molybdenum cofactor (module M00880, complete in this genome)]
1. GTP => (8S)-3',8-Cyclo-7,8-dihydroguanosine 5'-triphosphate. GTP + S-Adenosyl-L-methionine + Reduced acceptor <=> (8S)-3',8-Cyclo-7,8-dihydroguanosine 5'-triphosphate + 5'-Deoxyadenosine + L-Methionine + Acceptor (R09394, EC 4.1.99.22). Catalysed by GTP 3',8-cyclase: moaA (ECR091_06660).
2. (8S)-3',8-Cyclo-7,8-dihydroguanosine 5'-triphosphate => Precursor Z. (8S)-3',8-Cyclo-7,8-dihydroguanosine 5'-triphosphate + H2O <=> Precursor Z + Diphosphate (R11372, EC 4.6.1.17). Catalysed by cyclic pyranopterin monophosphate synthase: moaC (ECR091_06670).
3. Precursor Z => Molybdopterin. Precursor Z + 2 Thiocarboxy-[sulfur-carrier protein] <=> Molybdopterin + 2 Sulfur-carrier protein (R09395, EC 2.8.1.12). Catalysed by molybdopterin synthase catalytic subunit: moaE (ECR091_06680).
4. Molybdopterin => Adenylated molybdopterin. ATP + Molybdopterin <=> Diphosphate + Adenylated molybdopterin (R09726, EC 2.7.7.75). Catalysed by molybdopterin adenylyltransferase: mogA (ECR091_03345).
5. Adenylated molybdopterin => Molybdoenzyme molybdenum cofactor. Adenylated molybdopterin + Molybdate <=> Molybdoenzyme molybdenum cofactor + AMP + H2O (R09735, EC 2.10.1.1). Catalysed by molybdopterin molybdotransferase: ECR091_06940.

[Further reactions]
- GTP => 2,5-Diamino-6-(5-phospho-D-ribosylamino)pyrimidin-4(3H)-one. GTP + 4 H2O <=> Formate + 2,5-Diamino-6-(5-phospho-D-ribosylamino)pyrimidin-4(3H)-one + 2 Orthophosphate (R00425, EC 3.5.4.25). Catalysed by GTP cyclohydrolase II: ribA (ECR091_11640).
- 7,8-Dihydroneopterin 3'-triphosphate => 6-Pyruvoyltetrahydropterin. 7,8-Dihydroneopterin 3'-triphosphate <=> 6-Pyruvoyltetrahydropterin + Triphosphate (R04286, EC 4.2.3.12). Catalysed by 6-pyruvoyltetrahydropterin/6-carboxytetrahydropterin synthase: ECR091_17005.
- 7,8-Dihydroneopterin 3'-triphosphate <=> 7,8-Dihydromonapterin 3'-triphosphate (R11082, EC 5.1.99.7). Catalysed by D-erythro-7,8-dihydroneopterin triphosphate epimerase: folX (ECR091_15085).
- 7,8-Dihydroneopterin => 7,8-Dihydroxanthopterin. 7,8-Dihydroneopterin + Oxygen <=> 7,8-Dihydroxanthopterin + Formate + Glycolaldehyde (R11037, EC 1.13.11.81). Catalysed by 7,8-dihydroneopterin aldolase/epimerase/oxygenase: folB.
- 7,8-Dihydroneopterin <=> 7,8-Dihydromonapterin (R11073, EC 5.1.99.8). Catalysed by 7,8-dihydroneopterin aldolase/epimerase/oxygenase: folB.
- 7,8-Dihydromonapterin => 5,6,7,8-Tetrahydromonapterin. 5,6,7,8-Tetrahydromonapterin + NADP+ <=> 7,8-Dihydromonapterin + NADPH + H+ (R11019, EC 1.5.1.50). Catalysed by dihydromonapterin reductase / dihydrofolate reductase: ECR091_09560.
- Dihydrofolate <=> Folate. Dihydrofolate + NAD+ <=> Folate + NADH + H+ (R02235, EC 1.5.1.3). Catalysed by dihydrofolate reductase: folA; dihydrofolate reductase (trimethoprim resistance protein): ECR091_23360.
- Folate => Tetrahydrofolate. Tetrahydrofolate + 2 NAD+ <=> Folate + 2 NADH + 2 H+ (R00937, EC 1.5.1.3). Catalysed by dihydrofolate reductase: folA; dihydrofolate reductase (trimethoprim resistance protein): ECR091_23360.
- Tetrahydrofolate <=> THF-L-glutamate. ATP + Tetrahydrofolate + L-Glutamate <=> ADP + Orthophosphate + THF-L-glutamate (R00942, EC 6.3.2.17). Catalysed by dihydrofolate synthase / folylpolyglutamate synthase: ECR091_15145.
- Folate => Tetrahydrofolate. Tetrahydrofolate + 2 NADP+ <=> Folate + 2 NADPH + 2 H+ (R00940, EC 1.5.1.3). Catalysed by dihydrofolate reductase: folA; dihydrofolate reductase (trimethoprim resistance protein): ECR091_23360.
- Dihydrofolate <=> Folate. Dihydrofolate + NADP+ <=> Folate + NADPH + H+ (R02236, EC 1.5.1.3). Catalysed by dihydrofolate reductase: folA; dihydrofolate reductase (trimethoprim resistance protein): ECR091_23360.
- 7,8-Dihydrobiopterin => Tetrahydrobiopterin. Tetrahydrobiopterin + NADP+ <=> 7,8-Dihydrobiopterin + NADPH + H+ (R11765, EC 1.5.1.3). Catalysed by dihydrofolate reductase: folA.
- Molybdoenzyme molybdenum cofactor => Guanylyl molybdenum cofactor. Molybdoenzyme molybdenum cofactor + GTP <=> Guanylyl molybdenum cofactor + Diphosphate (R11581, EC 2.7.7.77). Catalysed by molybdenum cofactor guanylyltransferase: mobA (ECR091_21865).
- Chorismate => 4-Amino-4-deoxychorismate. Chorismate + L-Glutamine <=> 4-Amino-4-deoxychorismate + L-Glutamate (R01716, EC 2.6.1.85). Catalysed by para-aminobenzoate synthetase component II: ECR091_20225; para-aminobenzoate synthetase component I: pabB (ECR091_12680).
- 4-Amino-4-deoxychorismate => 4-Aminobenzoate. 4-Amino-4-deoxychorismate <=> 4-Aminobenzoate + Pyruvate (R05553, EC 4.1.3.38). Catalysed by 4-amino-4-deoxychorismate lyase: ECR091_08235.
- THF-polyglutamate <=> THF-polyglutamate. ATP + THF-polyglutamate(n) + L-Glutamate <=> ADP + Orthophosphate + THF-polyglutamate(n+1) (R04241, EC 6.3.2.17). Catalysed by dihydrofolate synthase / folylpolyglutamate synthase: ECR091_15145.

[Other genes on the map]
- ECR091_06665: molybdopterin biosynthesis protein

[Modules complete in this genome]
- Tetrahydrofolate biosynthesis, GTP => THF (M00126)
- Molybdenum cofactor biosynthesis, GTP => molybdenum cofactor (M00880)
- PreQ1 biosynthesis, GTP => 7-Aminomethyl-7-deazaguanine (M00988)
